One subsystem of filtered-Reactions.tbl (DriesClose/Validation-PaRMMoSaHN), a genome-scale metabolic model of an organism or community that the file does not name: 19 reactions and 21 genes.

1. L-Tyrosine:tRNA(Tyr) ligase (AMP-forming), EC 6.1.1.1
   ATP + L-Tyrosine + tRNA(Tyr) ⇌ PPi + H+ + AMP + L-Tyrosyl-tRNA(Tyr)  (cytosol)
   Genes: EABAIN_02130
   KEGG R02918; MetaNetX MNXR105001

2. L-Alanine:tRNA(Ala) ligase (AMP-forming), EC 6.1.1.7
   ATP + L-Alanine + tRNA(Ala) ⇌ PPi + H+ + AMP + L-Alanyl-tRNA  (cytosol)
   Genes: EABAIN_09320
   KEGG R03038; MetaNetX MNXR107903

3. L-Arginine:tRNA(Arg) ligase (AMP-forming), EC 6.1.1.19
   ATP + L-Arginine + tRNA(Arg) ⇌ PPi + H+ + AMP + L-Arginyl-tRNA  (cytosol)
   Genes: EABAIN_11310
   KEGG R03646; MetaNetX MNXR95950

4. L-Asparagine:tRNA(Asn) ligase (AMP-forming), EC 6.1.1.22
   ATP + L-Asparagine + tRNA(Asn) ⇌ PPi + H+ + AMP + Asn-tRNA(Asn)  (cytosol)
   Genes: EABAIN_10000
   KEGG R03648; MetaNetX MNXR96064

5. L-Cysteine:tRNA(Cys) ligase (AMP-forming), EC 6.1.1.16
   ATP + L-Cysteine + tRNA(Cys) ⇌ PPi + H+ + AMP + L-Cysteinyl-tRNA(Cys)  (cytosol)
   Genes: EABAIN_10370
   KEGG R03650; MetaNetX MNXR97018

6. Glycine:tRNA(Gly) ligase (AMP-forming), EC 6.1.1.14
   ATP + Glycine + tRNA(Gly) → PPi + H+ + AMP + Glycyl-tRNA(Gly)  (cytosol)
   Genes: EABAIN_05860 and EABAIN_05865
   KEGG R03654; MetaNetX MNXR100365

7. L-Histidine:tRNA(His) ligase (AMP-forming), EC 6.1.1.21
   ATP + L-Histidine + tRNA(His) ⇌ PPi + H+ + AMP + L-Histidyl-tRNA(His)  (cytosol)
   Genes: EABAIN_10945
   KEGG R03655; MetaNetX MNXR100643

8. L-Isoleucine:tRNA(Ile) ligase (AMP-forming), EC 6.1.1.5
   ATP + L-Isoleucine + tRNA(Ile) → PPi + H+ + AMP + L-Isoleucyl-tRNA(Ile)  (cytosol)
   Genes: EABAIN_10435 or EABAIN_11925
   KEGG R03656; MetaNetX MNXR100820

9. L-Leucine:tRNA(Leu) ligase (AMP-forming), EC 6.1.1.4
   ATP + L-Leucine + tRNA(Leu) ⇌ PPi + H+ + AMP + L-Leucyl-tRNA  (cytosol)
   Genes: EABAIN_04400
   KEGG R03657; MetaNetX MNXR101053

10. L-Methionine:tRNAMet ligase (AMP-forming), EC 6.1.1.10
   ATP + L-Methionine + tRNA(Met) ⇌ PPi + H+ + AMP + L-Methionyl-tRNA  (cytosol)
   Genes: EABAIN_04285
   KEGG R03659; MetaNetX MNXR101488

11. L-Phenylalanine:tRNA(Ala) ligase (AMP-forming), EC 6.1.1.20
   ATP + L-Phenylalanine + tRNA(Phe) ⇌ PPi + H+ + AMP + L-Phenylalanyl-tRNA(Phe)  (cytosol)
   Genes: EABAIN_10825 and EABAIN_10830
   KEGG R03660; MetaNetX MNXR102634

12. L-Proline:tRNA(Pro) ligase (AMP-forming), EC 6.1.1.15
   ATP + L-Proline + tRNA(Pro) ⇌ PPi + 2 H+ + AMP + L-Prolyl-tRNA(Pro)  (cytosol)
   Genes: EABAIN_11725
   KEGG R03661; MetaNetX MNXR103208

13. L-Serine:tRNA(Ser) ligase (AMP-forming), EC 6.1.1.11
   ATP + L-Serine + tRNA(Ser) ⇌ PPi + 2 H+ + AMP + L-Seryl-tRNA(Ser)  (cytosol)
   Genes: EABAIN_09260
   KEGG R03662; MetaNetX MNXR104350

14. L-Threonine:tRNA(Thr) ligase (AMP-forming), EC 6.1.1.3
   ATP + L-Threonine + tRNA(Thr) ⇌ PPi + 2 H+ + AMP + L-Threonyl-tRNA(Thr)  (cytosol)
   Genes: EABAIN_10730
   KEGG R03663; MetaNetX MNXR104848

15. L-Tryptophan -tRNA(Trp) ligase (AMP-forming), EC 6.1.1.2
   ATP + L-Tryptophan + tRNA(Trp) → PPi + H+ + AMP + L-Tryptophanyl-tRNA(Trp)  (cytosol)
   Genes: EABAIN_00260
   KEGG R03664; MetaNetX MNXR104948

16. L-Valine:tRNAVal ligase (AMP-forming), EC 6.1.1.9
   ATP + L-Valine + tRNA(Val) ⇌ PPi + H+ + AMP + L-Valyl-tRNA(Val)  (cytosol)
   Genes: EABAIN_10435 or EABAIN_11925
   KEGG R03665; MetaNetX MNXR105186

17. L-Aspartate:tRNA(Asp) ligase (AMP-forming), EC 6.1.1.23
   ATP + L-Aspartate + tRNA(Asp) ⇌ PPi + H+ + AMP + L-Aspartyl-tRNA(Asp)  (cytosol)
   Genes: EABAIN_10000 or EABAIN_10930
   KEGG R05577; MetaNetX MNXR96101

18. L-Glutamate:tRNA(Glu) ligase (AMP-forming), EC 6.1.1.17
   ATP + L-Glutamate + tRNA-Glu → PPi + H+ + AMP + L-Glutamyl-tRNA-Glu  (cytosol)
   Genes: EABAIN_11390
   KEGG R05578; MetaNetX MNXR100295

19. Lysyl-tRNA synthetase, EC 6.1.1.6
   ATP + L-Lysine + tRNA(Lys) ⇌ PPi + H+ + AMP + L-Lysine-tRNA (Lys)  (cytosol)
   Genes: EABAIN_02070
   KEGG R03658; MetaNetX MNXR101264

Genes: EABAIN_02130, EABAIN_09320, EABAIN_11310, EABAIN_10000, EABAIN_10370, EABAIN_05860, EABAIN_05865, EABAIN_10945, EABAIN_10435, EABAIN_11925, EABAIN_04400, EABAIN_04285, EABAIN_10825, EABAIN_10830, EABAIN_11725, EABAIN_09260, EABAIN_10730, EABAIN_00260, EABAIN_10930, EABAIN_11390, EABAIN_02070

Subsystem: tRNA charging